One subsystem of AGORA2 Gea obscuriglobus UQM 2246, a genome-scale metabolic model of Gea obscuriglobus UQM 2246, version 2.01: 8 reactions and 11 genes.
Reactions are grouped by the subsystem they have in other AGORA2 strains.

1. 4-amino-5-hydroxymethyl-2-methylpyrimidine synthetase
   5-amino-1-(5-phospho-D-ribosyl)imidazole + H2O → 4-Amino-5-hydroxymethyl-2-methylpyrimidine + glycolaldehyde + 0.5 O2 + phosphate  (cytoplasm)
   Genes: GEMOB_RS28710

2. 4-amino-2-methyl-5-phosphomethylpyrimidine synthetase
   5-amino-1-(5-phospho-D-ribosyl)imidazole + H2O + NAD+ → 4-Amino-2-methyl-5-phosphomethylpyrimidine + 2 Formate + 3 H+ + NADH  (cytoplasm)

3. Glycine oxidase, EC 1.4.3.19
   Glycine + O2 → Hydrogen peroxide + Iminoglycine  (cytoplasm)
   Genes: GEMOB_RS30795

4. Glycine oxidase, EC 1.4.3.19, 1.4.3.3
   Glycine + H2O + O2 → glyoxylate + Hydrogen peroxide + Ammonium  (cytoplasm)
   Genes: GEMOB_RS30795

5. thiazole phosphate synthesis
   ATP + L-cysteine + 1-deoxy-D-xylulose 5-phosphate + L-tyrosine → 4-Hydroxy-benzyl alcohol + 4-Methyl-5-(2-phosphoethyl)-thiazole + L-alanine + AMP + CO2 + H2O + H+ + Diphosphate  (cytoplasm)
   Genes: unknown genes and GEMOB_RS39140 and GEMOB_RS10630 and (GEMOB_RS30430 or GEMOB_RS13735 or GEMOB_RS04905 or GEMOB_RS24820 or GEMOB_RS11550) and unknown gene

6. thiamine-phosphate diphosphorylase, EC 2.5.1.3
   2-Methyl-4-amino-5-hydroxymethylpyrimidine diphosphate + 4-Methyl-5-(2-phosphoethyl)-thiazole + H+ → Diphosphate + Thiamin monophosphate  (cytoplasm)
   Genes: GEMOB_RS09705

7. thiamine-phosphate kinase, EC 2.7.4.16
   ATP + Thiamin monophosphate → ADP + Thiamine diphosphate  (cytoplasm)
   Genes: GEMOB_RS30060

8. thiamine kinase, EC 2.7.1.89
   ATP + Thiamin → ADP + H+ + Thiamin monophosphate  (cytoplasm)

Subsystem: Thiamine metabolism